Glycolysis / Gluconeogenesis - Yersinia pseudotuberculosis PB1/+ (serotype 1B)
KEGG pathway ypb00010
Organism: Yersinia pseudotuberculosis PB1/+ (serotype 1B) (Prokaryotes > Bacteria > Enterobacteria > Yersinia)
Derived from the reference map by orthology, which does not show that the pathway is active here.
Class: Metabolism > Carbohydrate metabolism

Glycolysis (Embden-Meyerhof pathway), glucose => pyruvate (module M00001, complete in this genome):
1. alpha-D-Glucose => alpha-D-Glucose 6-phosphate. ATP + alpha-D-Glucose <=> ADP + alpha-D-Glucose 6-phosphate (R01786, EC 2.7.1.2). Catalysed by glucokinase: YPTS_2799.
2. alpha-D-Glucose 6-phosphate <=> D-Fructose 6-phosphate (R13199, EC 5.3.1.9). Catalysed by glucose-6-phosphate isomerase: YPTS_3835.
3. D-Fructose 6-phosphate => D-Fructose 1,6-bisphosphate. ATP + D-Fructose 6-phosphate <=> ADP + D-Fructose 1,6-bisphosphate (R00756, EC 2.7.1.11). Catalysed by 6-phosphofructokinase 1: YPTS_0077.
4. D-Fructose 1,6-bisphosphate <=> Glycerone phosphate + D-Glyceraldehyde 3-phosphate (R01068, EC 4.1.2.13). Catalysed by fructose-bisphosphate aldolase, class II: YPTS_3327, YPTS_4002.
5. Glycerone phosphate <=> D-Glyceraldehyde 3-phosphate. D-Glyceraldehyde 3-phosphate <=> Glycerone phosphate (R01015, EC 5.3.1.1). Catalysed by triosephosphate isomerase (TIM): YPTS_0085.
6. D-Glyceraldehyde 3-phosphate <=> 3-Phospho-D-glyceroyl phosphate. D-Glyceraldehyde 3-phosphate + Orthophosphate + NAD+ <=> 3-Phospho-D-glyceroyl phosphate + NADH + H+ (R01061, EC 1.2.1.12). Catalysed by glyceraldehyde 3-phosphate dehydrogenase (phosphorylating): YPTS_2146.
7. 3-Phospho-D-glyceroyl phosphate <=> 3-Phospho-D-glycerate. ATP + 3-Phospho-D-glycerate <=> ADP + 3-Phospho-D-glyceroyl phosphate (R01512, EC 2.7.2.3). Catalysed by phosphoglycerate kinase: YPTS_3328.
8. 3-Phospho-D-glycerate <=> 2-Phospho-D-glycerate. 2-Phospho-D-glycerate <=> 3-Phospho-D-glycerate (R01518, EC 5.4.2.11, 5.4.2.12). Catalysed by 2,3-bisphosphoglycerate-dependent phosphoglycerate mutase: YPTS_1244; 2,3-bisphosphoglycerate-independent phosphoglycerate mutase: YPTS_0062; 2,3-bisphosphoglycerate-dependent phosphoglycerate mutase: YPTS_0620.
9. 2-Phospho-D-glycerate <=> Phosphoenolpyruvate. 2-Phospho-D-glycerate <=> Phosphoenolpyruvate + H2O (R00658, EC 4.2.1.11). Catalysed by enolase 1/2/3: YPTS_0788.
10. Phosphoenolpyruvate => Pyruvate. ATP + Pyruvate <=> ADP + Phosphoenolpyruvate (R00200, EC 2.7.1.40). Catalysed by pyruvate kinase: YPTS_2107, YPTS_2380.

Gluconeogenesis, oxaloacetate => fructose-6P (module M00003, complete in this genome):
1. Oxaloacetate => Phosphoenolpyruvate. ATP + Oxaloacetate <=> ADP + Phosphoenolpyruvate + CO2 (R00341, EC 4.1.1.49). Catalysed by phosphoenolpyruvate carboxykinase (ATP): YPTS_3958.
2. Phosphoenolpyruvate <=> 2-Phospho-D-glycerate. Reaction R00658 (YPTS_0788), as in step 9 of module M00001.
3. 2-Phospho-D-glycerate <=> 3-Phospho-D-glycerate. Reaction R01518 (YPTS_1244, YPTS_0062, YPTS_0620), as in step 8 of module M00001.
4. 3-Phospho-D-glycerate <=> 3-Phospho-D-glyceroyl phosphate. Reaction R01512 (YPTS_3328), as in step 7 of module M00001.
5. 3-Phospho-D-glyceroyl phosphate <=> D-Glyceraldehyde 3-phosphate. Reaction R01061 (YPTS_2146), as in step 6 of module M00001.
6. D-Glyceraldehyde 3-phosphate <=> Glycerone phosphate. Reaction R01015 (YPTS_0085), as in step 5 of module M00001.
7. Glycerone phosphate + D-Glyceraldehyde 3-phosphate <=> D-Fructose 1,6-bisphosphate. Reaction R01068 (YPTS_3327, YPTS_4002), as in step 4 of module M00001.
8. D-Fructose 1,6-bisphosphate => D-Fructose 6-phosphate. D-Fructose 1,6-bisphosphate + H2O <=> D-Fructose 6-phosphate + Orthophosphate (R00762, EC 3.1.3.11). Catalysed by fructose-1,6-bisphosphatase II: YPTS_0089; fructose-1,6-bisphosphatase I: YPTS_0486.

Pyruvate oxidation, pyruvate => acetyl-CoA (module M00307, complete in this genome):
1. Pyruvate + Thiamin diphosphate => 2-(alpha-Hydroxyethyl)thiamine diphosphate. Pyruvate + Thiamin diphosphate <=> 2-(alpha-Hydroxyethyl)thiamine diphosphate + CO2 (R00014, EC 1.2.4.1). Catalysed by pyruvate dehydrogenase E1 component: YPTS_0743.
2. 2-(alpha-Hydroxyethyl)thiamine diphosphate + Enzyme N6-(lipoyl)lysine <=> [Dihydrolipoyllysine-residue acetyltransferase] S-acetyldihydrolipoyllysine + Thiamin diphosphate (R03270, EC 1.2.4.1). Catalysed by pyruvate dehydrogenase E1 component: YPTS_0743.
3. [Dihydrolipoyllysine-residue acetyltransferase] S-acetyldihydrolipoyllysine <=> Acetyl-CoA + Enzyme N6-(dihydrolipoyl)lysine. Acetyl-CoA + Enzyme N6-(dihydrolipoyl)lysine <=> CoA + [Dihydrolipoyllysine-residue acetyltransferase] S-acetyldihydrolipoyllysine (R02569, EC 2.3.1.12). Catalysed by pyruvate dehydrogenase E2 component (dihydrolipoyllysine-residue acetyltransferase): YPTS_0744.
* Alternative to steps 1-3: Pyruvate => Acetyl-CoA. Pyruvate + CoA + NAD+ <=> Acetyl-CoA + CO2 + NADH + H+ (R00209, EC 1.2.1.104). Catalysed by pyruvate dehydrogenase E1 component: YPTS_0743; dihydrolipoyl dehydrogenase: YPTS_0124, YPTS_0745; pyruvate dehydrogenase E2 component (dihydrolipoyllysine-residue acetyltransferase): YPTS_0744. Alternatively: 2 Reduced ferredoxin + Acetyl-CoA + CO2 + 2 H+ <=> 2 Oxidized ferredoxin + Pyruvate + CoA (R01196, EC 1.2.7.1). Catalysed by pyruvate-ferredoxin/flavodoxin oxidoreductase: YPTS_2329. Alternatively: Pyruvate + CoA + Oxidized flavodoxin <=> Acetyl-CoA + CO2 + Reduced flavodoxin (R10866, EC 1.2.8.1). Catalysed by pyruvate-ferredoxin/flavodoxin oxidoreductase: YPTS_2329.
4. Enzyme N6-(dihydrolipoyl)lysine <=> Enzyme N6-(lipoyl)lysine. Enzyme N6-(dihydrolipoyl)lysine + NAD+ <=> Enzyme N6-(lipoyl)lysine + NADH + H+ (R07618, EC 1.8.1.4). Catalysed by dihydrolipoyl dehydrogenase: YPTS_0124, YPTS_0745.

Further reactions:
* alpha-D-Glucose <=> beta-D-Glucose (R01602, EC 5.1.3.3). Catalysed by aldose 1-epimerase: YPTS_1246.
* beta-D-Glucose => beta-D-Glucose 6-phosphate. ATP + beta-D-Glucose <=> ADP + beta-D-Glucose 6-phosphate (R01600, EC 2.7.1.2). Catalysed by glucokinase: YPTS_2799.
* alpha-D-Glucose 6-phosphate <=> beta-D-Glucose 6-phosphate (R02739, EC 5.1.3.15, 5.3.1.9). Catalysed by glucose-6-phosphate 1-epimerase: YPTS_2145; glucose-6-phosphate isomerase: YPTS_3835.
* alpha-D-Glucose 6-phosphate <=> beta-D-Fructose 6-phosphate (R02740, EC 5.3.1.9). Catalysed by glucose-6-phosphate isomerase: YPTS_3835.
* Pyruvate <=> Phosphoenolpyruvate. ATP + Pyruvate + H2O <=> AMP + Phosphoenolpyruvate + Orthophosphate (R00199, EC 2.7.9.2). Catalysed by pyruvate, water dikinase: YPTS_2393.
* Acetate => Acetyl-CoA. ATP + Acetate + CoA <=> AMP + Diphosphate + Acetyl-CoA (R00235, EC 6.2.1.1). Catalysed by acetyl-CoA synthetase: YPTS_0332.
* Acetaldehyde <=> Acetate. Acetaldehyde + NADP+ + H2O <=> Acetate + NADPH + H+ (R00711, EC 1.2.1.-). Catalysed by aldehyde dehydrogenase: YPTS_2271.
* Ethanol <=> Acetaldehyde. Ethanol + NAD+ <=> Acetaldehyde + NADH + H+ (R00754, EC 1.1.1.1). Catalysed by S-(hydroxymethyl)glutathione dehydrogenase / alcohol dehydrogenase: YPTS_1627; acetaldehyde dehydrogenase / alcohol dehydrogenase: YPTS_2171; alcohol dehydrogenase: YPTS_0405.
* D-Glucose 1-phosphate => alpha-D-Glucose. D-Glucose 1-phosphate + H2O <=> alpha-D-Glucose + Orthophosphate (R00947, EC 3.1.3.10). Catalysed by glucose-1-phosphatase: YPTS_0027.
* D-Glucose 1-phosphate <=> alpha-D-Glucose 6-phosphate (R00959, EC 5.4.2.2). Catalysed by phosphoglucomutase: YPTS_3039.
* D-Glucose => alpha-D-Glucose 6-phosphate. Protein N(pi)-phospho-L-histidine + D-Glucose <=> Protein histidine + alpha-D-Glucose 6-phosphate (R02738, EC 2.7.1.199). Catalysed by sugar PTS system EIIA component: YPTS_2817; glucose PTS system EIICB or EIICBA component: YPTS_2551.
* Salicin => Salicin 6-phosphate. Protein N(pi)-phospho-L-histidine + Salicin <=> Protein histidine + Salicin 6-phosphate (R04394, EC 2.7.1.-). Catalysed by sugar PTS system EIIA component: YPTS_2817.
* Salicin 6-phosphate => beta-D-Glucose 6-phosphate. Salicin 6-phosphate + H2O <=> Salicyl alcohol + beta-D-Glucose 6-phosphate (R05134, EC 3.2.1.86). Catalysed by 6-phospho-beta-glucosidase: YPTS_3929; 6-phospho-beta-glucosidase: YPTS_1380.
* Arbutin => Arbutin 6-phosphate. Protein N(pi)-phospho-L-histidine + Arbutin <=> Protein histidine + Arbutin 6-phosphate (R05132, EC 2.7.1.-). Catalysed by sugar PTS system EIIA component: YPTS_2817.
* Arbutin 6-phosphate => beta-D-Glucose 6-phosphate. Arbutin 6-phosphate + H2O <=> Hydroquinone + beta-D-Glucose 6-phosphate (R05133, EC 3.2.1.86). Catalysed by 6-phospho-beta-glucosidase: YPTS_3929; 6-phospho-beta-glucosidase: YPTS_1380.

Modules complete in this genome:
* Glycolysis, core module involving three-carbon compounds (M00002)
* Gluconeogenesis, oxaloacetate => fructose-6P (M00003)
* Glycolysis (Embden-Meyerhof pathway), glucose => pyruvate (M00001)
* Pyruvate oxidation, pyruvate => acetyl-CoA (M00307)
